Pathway: Metabolic pathways - Kwoniella shivajii (part 5 of 8)
KEGG pathway ksh01100
Organism: Kwoniella shivajii (Eukaryotes > Fungi > Basidiomycetes > Tremellomycetes)
Derived from the reference map by orthology, which does not show that the pathway is active here.

## Betaine degradation, bacteria, betaine => pyruvate (module M00975, partly present)
Step 3: Sarcosine <=> Glycine. Sarcosine + H2O + Oxygen <=> Glycine + Formaldehyde + Hydrogen peroxide (R00610, EC 1.5.3.1). Catalysed by sarcosine oxidase / L-pipecolate oxidase: IL334_001387 (87953518), IL334_003029 (87955160), IL334_003505 (87955636), IL334_003994 (87956125), IL334_005761 (87957891).
Step 4: Glycine <=> L-Serine. Reaction R00945 (IL334_001723), as in step 1 of module M00141.
Step 5: L-Serine <=> Pyruvate. L-Serine <=> Pyruvate + Ammonia (R00220, EC 4.3.1.17, 4.3.1.19). Catalysed by threonine dehydratase: IL334_000657 (87952788), IL334_004516 (87956647); L-serine/L-threonine ammonia-lyase: IL334_001385 (87953516), IL334_007419 (87959549).

## Serine biosynthesis, glycerate-3P => serine (module M00020, partly present)
Step 1: 3-Phospho-D-glycerate <=> 3-Phosphonooxypyruvate. 3-Phospho-D-glycerate + NAD+ <=> 3-Phosphonooxypyruvate + NADH + H+ (R01513, EC 1.1.1.95). Catalysed by D-3-phosphoglycerate dehydrogenase / 2-oxoglutarate reductase: IL334_007598 (87959728).
Step 2: 3-Phosphonooxypyruvate <=> O-Phospho-L-serine. O-Phospho-L-serine + 2-Oxoglutarate <=> 3-Phosphonooxypyruvate + L-Glutamate (R04173, EC 2.6.1.52). Catalysed by phosphoserine aminotransferase: IL334_002731 (87954862).
Step 3: O-Phospho-L-serine <=> L-Serine. Reaction R00582. No gene is listed for this step.

## Glutathione biosynthesis, glutamate => glutathione (module M00118, partly present)
Step 1: L-Glutamate <=> gamma-L-Glutamyl-L-cysteine. ATP + L-Glutamate + L-Cysteine <=> ADP + Orthophosphate + gamma-L-Glutamyl-L-cysteine (R00894, EC 6.3.2.2). Catalysed by glutamate---cysteine ligase catalytic subunit: IL334_005044 (87957175).
Step 2: gamma-L-Glutamyl-L-cysteine <=> Glutathione. ATP + gamma-L-Glutamyl-L-cysteine + Glycine <=> ADP + Orthophosphate + Glutathione (R00497, EC 6.3.2.3). Catalysed by glutathione synthase: IL334_001877 (87954008).

## Phosphatidylcholine (PC) biosynthesis, choline => PC (module M00090, partly present)
Step 1: Choline <=> Choline phosphate. ATP + Choline <=> ADP + Choline phosphate (R01021, EC 2.7.1.32). Catalysed by choline kinase: IL334_007083 (87959213).
Step 2: Choline phosphate <=> CDP-choline. CTP + Choline phosphate <=> Diphosphate + CDP-choline (R01890, EC 2.7.7.15). Catalysed by choline-phosphate cytidylyltransferase: IL334_000242 (87952373).
Step 3: CDP-choline <=> Phosphatidylcholine. Reaction R01321. No gene is listed for this step.

## Guanine ribonucleotide degradation, GMP => Urate (module M00959, partly present)
Step 1: GMP <=> Guanosine. GMP + H2O <=> Guanosine + Orthophosphate (R01227, EC 3.1.3.5). Catalysed by 5'-nucleotidase: IL334_005839 (87957969).
Step 2: Guanosine <=> Guanine. Reaction R02147. No gene is listed for this step.
Step 3: Guanine <=> Xanthine. Guanine + H2O <=> Xanthine + Ammonia (R01676, EC 3.5.4.3). Catalysed by guanine deaminase: IL334_005069 (87957200).
Step 4: Xanthine <=> Urate. Reaction R02103 or R02107. No gene is listed for this step.

## GPI-anchor remodeling (module M00983, partly present)
Step 1: C22970 <=> C22971. Reaction R13398. No gene is listed for this step.
Step 2: C22971 <=> C22963. C22971 + H2O <=> C22963 + Ethanolamine phosphate (R13399, EC 3.1.-.-). Catalysed by ethanolamine phosphate phosphodiesterase: IL334_005940 (87958070).
Step 3: C22963 <=> C22964. C22963 + H2O <=> C22964 + Unsaturated fatty acid (R13394, EC 3.1.1.-). Catalysed by post-GPI attachment to proteins factor 3: IL334_002981 (87955112).
Step 4: C22964 <=> C22965. Reaction R13396. No gene is listed for this step.

## Neurosporaxanthin biosynthesis, fungi, lycopene => neurosporaxanthin (module M01042, partly present)
Step 1: Lycopene <=> 3,4-Dehydrolycopene. Lycopene + Reduced acceptor + Oxygen <=> 3,4-Dehydrolycopene + Acceptor + H2O (R07518, EC 1.3.99.30). Catalysed by phytoene desaturase (3,4-didehydrolycopene-forming): IL334_005169.
Step 2: 3,4-Dehydrolycopene <=> Torulene (R10508, EC 5.5.1.19). Catalysed by 15-cis-phytoene synthase / lycopene beta-cyclase: IL334_004294.
Step 3: Torulene <=> 4'-Apo-beta,psi-caroten-4'-al. Reaction R09782. No gene is listed for this step.
Step 4: 4'-Apo-beta,psi-caroten-4'-al <=> Neurosporaxanthin. Reaction R09783. No gene is listed for this step.

## Further reactions
  Cycloartenol <=> 24-Methylidenecycloartanol. Cycloartenol + S-Adenosyl-L-methionine <=> 24-Methylidenecycloartanol + S-Adenosyl-L-homocysteine (R07481, EC 2.1.1.41). Catalysed by sterol 24-C-methyltransferase: IL334_004109.
  Obtusifoliol <=> 4alpha-Methyl-5alpha-ergosta-8,14,24(28)-trien-3beta-ol. Obtusifoliol + 3 [Reduced NADPH---hemoprotein reductase] + 3 Oxygen <=> 4alpha-Methyl-5alpha-ergosta-8,14,24(28)-trien-3beta-ol + Formate + 3 [Oxidized NADPH---hemoprotein reductase] + 4 H2O (R05731, EC 1.14.14.154). Catalysed by sterol 14alpha-demethylase: IL334_003105.
  4alpha-Methyl-5alpha-ergosta-8,14,24(28)-trien-3beta-ol <=> 4alpha-Methylfecosterol. 4alpha-Methyl-5alpha-ergosta-8,14,24(28)-trien-3beta-ol + NADPH + H+ <=> 4alpha-Methylfecosterol + NADP+ (R07483, EC 1.3.1.70). Catalysed by Delta14-sterol reductase: IL334_003134.
  Delta7-Avenasterol <=> 5-Dehydroavenasterol. Delta7-Avenasterol + 2 Ferrocytochrome b5 + Oxygen + 2 H+ <=> 5-Dehydroavenasterol + 2 Ferricytochrome b5 + 2 H2O (R07486, EC 1.14.19.20). Catalysed by Delta7-sterol 5-desaturase: IL334_000081.
  3-Oxopropanoate <=> 3-Hydroxypropanoate. 3-Hydroxypropanoate + NADP+ <=> 3-Oxopropanoate + NADPH + H+ (R09289, EC 1.1.1.-). Catalysed by 3-hydroxy acid dehydrogenase / malonic semialdehyde reductase: IL334_001392 (87953523), IL334_003946 (87956077).
  (3S)-Citramalyl-CoA <=> Acetyl-CoA + Pyruvate (R00237, EC 4.1.3.25). Catalysed by (S)-citramalyl-CoA lyase: IL334_003781 (87955912).
  Lathosterol <=> 7-Dehydrocholesterol. Lathosterol + 2 Ferrocytochrome b5 + Oxygen + 2 H+ <=> 7-Dehydrocholesterol + 2 Ferricytochrome b5 + 2 H2O (R07215, EC 1.14.19.20). Catalysed by Delta7-sterol 5-desaturase: IL334_000081.
  OPC8-CoA <=> trans-2-Enoyl-OPC8-CoA. OPC8-CoA + FAD <=> trans-2-Enoyl-OPC8-CoA + FADH2 (R07888, EC 1.3.3.6). Catalysed by acyl-CoA oxidase: IL334_005738.
  3-Oxo-OPC8-CoA <=> OPC6-CoA. OPC6-CoA + Acetyl-CoA <=> CoA + 3-Oxo-OPC8-CoA (R07891, EC 2.3.1.16). Catalysed by acetyl-CoA acyltransferase 1: IL334_000135.
  OPC6-CoA <=> trans-2-Enoyl-OPC6-CoA. OPC6-CoA + FAD <=> trans-2-Enoyl-OPC6-CoA + FADH2 (R07892, EC 1.3.3.6). Catalysed by acyl-CoA oxidase: IL334_005738.
  3-Oxo-OPC6-CoA <=> OPC4-CoA. OPC4-CoA + Acetyl-CoA <=> CoA + 3-Oxo-OPC6-CoA (R07895, EC 2.3.1.16). Catalysed by acetyl-CoA acyltransferase 1: IL334_000135.
  OPC4-CoA <=> trans-2-Enoyl-OPC4-CoA. OPC4-CoA + FAD <=> trans-2-Enoyl-OPC4-CoA + FADH2 (R07896, EC 1.3.3.6). Catalysed by acyl-CoA oxidase: IL334_005738.
  3-Oxo-OPC4-CoA <=> (+)-7-Isojasmonic acid CoA. (+)-7-Isojasmonic acid CoA + Acetyl-CoA <=> CoA + 3-Oxo-OPC4-CoA (R07899, EC 2.3.1.16). Catalysed by acetyl-CoA acyltransferase 1: IL334_000135.
  Pyruvate <=> Oxaloacetate. ATP + Pyruvate + HCO3- <=> ADP + Orthophosphate + Oxaloacetate (R00344, EC 6.4.1.1). Catalysed by pyruvate carboxylase: IL334_006106 (87958236).
  Citrate <=> Acetyl-CoA. ATP + Citrate + CoA <=> ADP + Orthophosphate + Acetyl-CoA + Oxaloacetate (R00352, EC 2.3.3.8). Catalysed by ATP citrate (pro-S)-lyase: IL334_001694 (87953825).
  2-Oxoglutarate <=> L-Glutamate. L-Glutamate + NADP+ + H2O <=> 2-Oxoglutarate + Ammonia + NADPH + H+ (R00248, EC 1.4.1.4). Catalysed by glutamate dehydrogenase (NADP+): IL334_002617 (87954748).
  D-Erythrose 4-phosphate + Glycerone phosphate <=> Sedoheptulose 1,7-bisphosphate. Sedoheptulose 1,7-bisphosphate <=> Glycerone phosphate + D-Erythrose 4-phosphate (R01829, EC 4.1.2.13). Catalysed by fructose-bisphosphate aldolase, class II: IL334_003836, IL334_007737.
  Dolichyl phosphate D-mannose + [Protein]-L-serine <=> (Man)1 (Ser/Thr)1. Dolichyl phosphate D-mannose + [Protein]-L-serine <=> Dolichyl phosphate + G13027 (R07620, EC 2.4.1.109). Catalysed by dolichyl-phosphate-mannose-protein mannosyltransferase: IL334_001565 (87953696), IL334_001944 (87954075), IL334_004554 (87956685).
  5-Oxopentanoate <=> Glutarate. 5-Oxopentanoate + NAD+ + H2O <=> Glutarate + NADH + H+ (R02401, EC 1.2.1.20). Catalysed by succinate-semialdehyde dehydrogenase / glutarate-semialdehyde dehydrogenase: IL334_001849, IL334_001975.
  (GlcA)2 (GlcNAc)1 (S)1 <=> (GlcA)1 (GlcNAc)1 (S)1. G13040 + H2O <=> G09660 + D-Glucuronate (R07818, EC 3.2.1.31). Catalysed by beta-glucuronidase: IL334_002964.
  5-Carboxy-2-pentenoyl-CoA <=> (3S)-3-Hydroxyadipyl-CoA. 5-Carboxy-2-pentenoyl-CoA + H2O <=> (3S)-3-Hydroxyadipyl-CoA (R06942, EC 4.2.1.17). Catalysed by enoyl-CoA hydratase: IL334_003650.
  (3S)-3-Hydroxyadipyl-CoA <=> 3-Oxoadipyl-CoA. (3S)-3-Hydroxyadipyl-CoA + NAD+ <=> 3-Oxoadipyl-CoA + NADH + H+ (R06941, EC 1.1.1.157, 1.1.1.35). Catalysed by 3-hydroxyacyl-CoA dehydrogenase: IL334_007183; 3-hydroxybutyryl-CoA dehydrogenase: IL334_007001 (87959131).
  (2S,3R)-3-Hydroxybutane-1,2,3-tricarboxylate <=> Succinate. (2S,3R)-3-Hydroxybutane-1,2,3-tricarboxylate <=> Pyruvate + Succinate (R00409, EC 4.1.3.30). Catalysed by isocitrate/methylisocitrate lyase: IL334_000281, IL334_004152.
  D-Fructose 6-phosphate <=> D-Mannose 6-phosphate. D-Mannose 6-phosphate <=> D-Fructose 6-phosphate (R00772, EC 5.3.1.8). Catalysed by mannose-6-phosphate isomerase: IL334_001585 (87953716), IL334_007941 (87960071).
  Oxaloacetate <=> L-Aspartate. L-Aspartate + 2-Oxoglutarate <=> Oxaloacetate + L-Glutamate (R00355, EC 2.6.1.1). Catalysed by aspartate aminotransferase, cytoplasmic: IL334_000032, IL334_005142; aspartate aminotransferase, mitochondrial: IL334_007885, IL334_007899.
  Pyruvate <=> L-Alanine. L-Alanine + 2-Oxoglutarate <=> Pyruvate + L-Glutamate (R00258, EC 2.6.1.2). Catalysed by alanine transaminase: IL334_005659 (87957789).
  Acetate <=> Acetyl phosphate. ATP + Acetate <=> ADP + Acetyl phosphate (R00315, EC 2.7.2.1). Catalysed by acetate kinase: IL334_004947 (87957078).
  Acetate <=> Acetyl-CoA. ATP + Acetate + CoA <=> AMP + Diphosphate + Acetyl-CoA (R00235, EC 6.2.1.1). Catalysed by acetyl-CoA synthetase: IL334_007516 (87959646).
  2-Oxo-3-hydroxy-4-phosphobutanoate <=> O-Phospho-4-hydroxy-L-threonine. O-Phospho-4-hydroxy-L-threonine + 2-Oxoglutarate <=> 2-Oxo-3-hydroxy-4-phosphobutanoate + L-Glutamate (R05085, EC 2.6.1.52). Catalysed by phosphoserine aminotransferase: IL334_002731.
  Pyridoxine phosphate <=> Pyridoxal phosphate. Pyridoxine phosphate + Oxygen <=> Hydrogen peroxide + Pyridoxal phosphate (R00278, EC 1.4.3.5). Catalysed by pyridoxamine 5'-phosphate oxidase: IL334_001575 (87953706), IL334_002295 (87954426).
  D-Galactonate <=> 2-Dehydro-3-deoxy-D-galactonate. D-Galactonate <=> 2-Dehydro-3-deoxy-D-galactonate + H2O (R03033, EC 4.2.1.6). Catalysed by galactonate dehydratase: IL334_007128 (87959258).
  AMP <=> IMP. AMP + H2O <=> IMP + Ammonia (R00181, EC 3.5.4.6). Catalysed by AMP deaminase: IL334_001076 (87953207).
  IMP <=> Inosine. IMP + H2O <=> Inosine + Orthophosphate (R01126, EC 3.1.3.5). Catalysed by 5'-nucleotidase: IL334_005839.
  AMP <=> Adenosine. AMP + H2O <=> Adenosine + Orthophosphate (R00183, EC 3.1.3.5). Catalysed by 5'-nucleotidase: IL334_005839.
  L-Tryptophan <=> Tryptamine. L-Tryptophan <=> Tryptamine + CO2 (R00685, EC 4.1.1.105, 4.1.1.28). Catalysed by aromatic-L-amino-acid/L-tryptophan decarboxylase: IL334_001866 (87953997).
  17alpha-Hydroxyprogesterone <=> 5alpha-Pregnan-17alpha-ol-3,20-dione. 5alpha-Pregnan-17alpha-ol-3,20-dione + NADP+ <=> 17alpha-Hydroxyprogesterone + NADPH + H+ (R13215, EC 1.3.1.22). Catalysed by 3-oxo-5-alpha-steroid 4-dehydrogenase 1: IL334_003446 (87955577).
  2-trans,6-trans-Farnesal <=> Farnesoic acid. 2-trans,6-trans-Farnesal + NAD+ + H2O <=> Farnesoic acid + NADH + H+ (R08146, EC 1.2.1.3). Catalysed by aldehyde dehydrogenase (NAD+): IL334_004532 (87956663), IL334_005850 (87957980), IL334_007904 (87960034).
  5,6-Dihydrouracil <=> 3-Ureidopropionate. 5,6-Dihydrouracil + H2O <=> 3-Ureidopropionate (R02269, EC 3.5.2.2). Catalysed by dihydropyrimidinase: IL334_006201 (87958331).
  (R)-5,6-Dihydrothymine <=> (R)-3-Ureidoisobutyrate. (R)-5,6-Dihydrothymine + H2O <=> (R)-3-Ureidoisobutyrate (R03055, EC 3.5.2.2). Catalysed by dihydropyrimidinase: IL334_006201.
  Urate <=> 5-Hydroxyisourate. Urate + Oxygen + H2O <=> 5-Hydroxyisourate + Hydrogen peroxide (R02106, EC 1.7.3.3). Catalysed by urate oxidase: IL334_007184 (87959314).
  5-Hydroxyisourate <=> 5-Hydroxy-2-oxo-4-ureido-2,5-dihydro-1H-imidazole-5-carboxylate. 5-Hydroxyisourate + H2O <=> 5-Hydroxy-2-oxo-4-ureido-2,5-dihydro-1H-imidazole-5-carboxylate (R06601, EC 3.5.2.17). Catalysed by 5-hydroxyisourate hydrolase: IL334_005909 (87958039).
  (S)-Allantoin <=> Allantoate. (S)-Allantoin + H2O <=> Allantoate (R02425, EC 3.5.2.5). Catalysed by allantoinase: IL334_001790 (87953921).
  L-Threonine <=> 2-Oxobutanoate. L-Threonine <=> 2-Oxobutanoate + Ammonia (R00996, EC 4.3.1.19). Catalysed by threonine dehydratase: IL334_000657, IL334_004516; L-serine/L-threonine ammonia-lyase: IL334_001385, IL334_007419.
  L-Tyrosine <=> Tyramine. L-Tyrosine <=> Tyramine + CO2 (R00736, EC 4.1.1.28). Catalysed by aromatic-L-amino-acid/L-tryptophan decarboxylase: IL334_001866.
  Ammonia <=> L-Glutamine. ATP + L-Glutamate + Ammonia <=> ADP + Orthophosphate + L-Glutamine (R00253, EC 6.3.1.2). Catalysed by glutamine synthetase: IL334_000160 (87952291), IL334_007578 (87959708).
  (2R)-3-Sulfolactate <=> 3-Sulfopyruvate. (2R)-3-Sulfolactate + NAD+ <=> 3-Sulfopyruvate + NADH + H+ (R07136, EC 1.1.1.37). Catalysed by malate dehydrogenase: IL334_006666, IL334_006726.
  3-Aminopropanal <=> beta-Alanine. 3-Aminopropanal + NAD+ + H2O <=> beta-Alanine + NADH + H+ (R00904, EC 1.2.1.3). Catalysed by aldehyde dehydrogenase (NAD+): IL334_004532, IL334_005850, IL334_007904; aldehyde dehydrogenase family 7 member A1: IL334_007536.
  8-Amino-7-(carboxyamino)nonanoate <=> Dethiobiotin. 8-Amino-7-(carboxyamino)nonanoate + ATP <=> Dethiobiotin + ADP + Orthophosphate (R12934, EC 6.3.3.3). Catalysed by bifunctional dethiobiotin synthetase / spermidine---8-amino-7-oxononanoate transaminase: IL334_003863.
  N-Acetyl-alpha-D-galactosamine 1-phosphate <=> UDP-N-acetyl-D-galactosamine. UTP + N-Acetyl-alpha-D-galactosamine 1-phosphate <=> Diphosphate + UDP-N-acetyl-D-galactosamine (R10183, EC 2.7.7.83). Catalysed by UDP-N-acetylglucosamine/UDP-N-acetylgalactosamine diphosphorylase: IL334_006281.
  Lycopene <=> gamma-Carotene (R05341, EC 5.5.1.19). Catalysed by 15-cis-phytoene synthase / lycopene beta-cyclase: IL334_004294.
  Testosterone <=> Dihydrotestosterone. Dihydrotestosterone + NADP+ <=> Testosterone + NADPH + H+ (R02497, EC 1.3.1.22). Catalysed by 3-oxo-5-alpha-steroid 4-dehydrogenase 1: IL334_003446.
  S-Adenosyl-L-homocysteine <=> L-Homocysteine. S-Adenosyl-L-homocysteine + H2O <=> Adenosine + L-Homocysteine (R00192, EC 3.13.2.1). Catalysed by adenosylhomocysteinase: IL334_001826 (87953957).
  1D-myo-Inositol 3-phosphate <=> myo-Inositol. 1D-myo-Inositol 3-phosphate + H2O <=> myo-Inositol + Orthophosphate (R01187, EC 3.1.3.25). Catalysed by myo-inositol-1(or 4)-monophosphatase: IL334_006672 (87958802), IL334_007752 (87959882).
  N4-Acetylaminobutanal <=> 4-Acetamidobutanoate. N4-Acetylaminobutanal + NAD+ + H2O <=> 4-Acetamidobutanoate + NADH + H+ (R05050, EC 1.2.1.3). Catalysed by aldehyde dehydrogenase (NAD+): IL334_004532, IL334_005850, IL334_007904; aldehyde dehydrogenase family 7 member A1: IL334_007536.
  5-Hydroxy-L-tryptophan <=> Serotonin. 5-Hydroxy-L-tryptophan <=> Serotonin + CO2 (R02701, EC 4.1.1.28). Catalysed by aromatic-L-amino-acid/L-tryptophan decarboxylase: IL334_001866.
  3,4-Dihydroxy-L-phenylalanine <=> Dopamine. 3,4-Dihydroxy-L-phenylalanine <=> Dopamine + CO2 (R02080, EC 4.1.1.28). Catalysed by aromatic-L-amino-acid/L-tryptophan decarboxylase: IL334_001866.
  (S)-Malate <=> Pyruvate + CO2. (S)-Malate + NADP+ <=> Pyruvate + CO2 + NADPH + H+ (R00216, EC 1.1.1.40). Catalysed by malate dehydrogenase (oxaloacetate-decarboxylating)(NADP+): IL334_005035 (87957166).
  D-erythro-3-Methylmalate <=> 2-Oxobutanoate. 2-Oxobutanoate + CO2 + NADH + H+ <=> D-erythro-3-Methylmalate + NAD+ (R00994, EC 1.1.1.85). Catalysed by 3-isopropylmalate dehydrogenase: IL334_000176.
  [Lipoyl-carrier protein E2]-N6-octanoyl-L-lysine <=> Enzyme N6-(dihydrolipoyl)lysine. [Lipoyl-carrier protein E2]-N6-octanoyl-L-lysine + [Fe-S] cluster scaffold protein carrying a [4Fe-4S]2+ cluster + 2 S-Adenosyl-L-methionine + 2 Reduced [2Fe-2S] ferredoxin + 8 H+ <=> Enzyme N6-(dihydrolipoyl)lysine + [Fe-S] cluster scaffold protein + 2 Hydrogen sulfide + 4 Fe2+ + 2 L-Methionine + 2 5'-Deoxyadenosine + 2 Oxidized [2Fe-2S] ferredoxin (R12423, EC 2.8.1.8). Catalysed by lipoyl synthase: IL334_003485.
  2,5-Dioxopentanoate <=> 2-Oxoglutarate. 2,5-Dioxopentanoate + NADP+ + H2O <=> 2-Oxoglutarate + NADPH + H+ (R00264, EC 1.2.1.3). Catalysed by aldehyde dehydrogenase (NAD+): IL334_004532, IL334_005850, IL334_007904.
  5-(2-Hydroxyethyl)-4-methylthiazole <=> 4-Methyl-5-(2-phosphooxyethyl)thiazole. ATP + 5-(2-Hydroxyethyl)-4-methylthiazole <=> ADP + 4-Methyl-5-(2-phosphooxyethyl)thiazole (R04448, EC 2.7.1.50). Catalysed by thiamine-phosphate diphosphorylase / hydroxyethylthiazole kinase: IL334_007234.
  4-Amino-5-hydroxymethyl-2-methylpyrimidine <=> 4-Amino-2-methyl-5-(phosphooxymethyl)pyrimidine. ATP + 4-Amino-5-hydroxymethyl-2-methylpyrimidine <=> ADP + 4-Amino-2-methyl-5-(phosphooxymethyl)pyrimidine (R03471, EC 2.7.1.49). Catalysed by hydroxymethylpyrimidine/phosphomethylpyrimidine kinase / thiaminase: IL334_005721.
  4-Amino-5-hydroxymethyl-2-methylpyrimidine diphosphate + 4-Methyl-5-(2-phosphooxyethyl)thiazole <=> Thiamin monophosphate. 4-Amino-5-hydroxymethyl-2-methylpyrimidine diphosphate + 4-Methyl-5-(2-phosphooxyethyl)thiazole <=> Diphosphate + Thiamin monophosphate (R03223, EC 2.5.1.3). Catalysed by thiamine-phosphate diphosphorylase / hydroxyethylthiazole kinase: IL334_007234.
  gamma-Carotene <=> beta-Carotene (R03824, EC 5.5.1.19). Catalysed by 15-cis-phytoene synthase / lycopene beta-cyclase: IL334_004294.
  Phenylpyruvate <=> L-Phenylalanine. L-Phenylalanine + 2-Oxoglutarate <=> Phenylpyruvate + L-Glutamate (R00694, EC 2.6.1.1, 2.6.1.5, 2.6.1.57, 2.6.1.9). Catalysed by tyrosine aminotransferase: IL334_005888; histidinol-phosphate aminotransferase: IL334_004121; aromatic amino acid aminotransferase I / 2-aminoadipate transaminase: IL334_004133, IL334_006920, IL334_007457; aspartate aminotransferase, cytoplasmic: IL334_000032, IL334_005142; aspartate aminotransferase, mitochondrial: IL334_007885, IL334_007899.
  1D-myo-Inositol 1,3,4,6-tetrakisphosphate <=> 1D-myo-Inositol 1,3,4,5,6-pentakisphosphate. ATP + 1D-myo-Inositol 1,3,4,6-tetrakisphosphate <=> ADP + 1D-myo-Inositol 1,3,4,5,6-pentakisphosphate (R03478, EC 2.7.1.140). Catalysed by inositol-polyphosphate multikinase: IL334_005794 (87957924).
  Pectate <=> Digalacturonate. Pectate + H2O <=> Digalacturonate + Pectate (R02360, EC 3.2.1.15). Catalysed by polygalacturonase: IL334_002856 (87954987).
  CDP-ethanolamine <=> Phosphatidylethanolamine. CDP-ethanolamine + 1,2-Diacyl-sn-glycerol <=> CMP + Phosphatidylethanolamine (R02057, EC 2.7.8.1). Catalysed by ethanolaminephosphotransferase: IL334_002181 (87954312).
  L-Glutamate 5-semialdehyde <=> L-Glutamate. L-Glutamate 5-semialdehyde + NADP+ + H2O <=> L-Glutamate + NADPH + H+ (R13148, EC 1.2.1.88). Catalysed by 1-pyrroline-5-carboxylate dehydrogenase: IL334_002424 (87954555).
  UDP-glucuronate <=> UDP-D-xylose. UDP-glucuronate <=> UDP-D-xylose + CO2 (R01384, EC 4.1.1.35). Catalysed by UDP-glucuronate decarboxylase: IL334_005449 (87957580).
  myo-Inositol <=> D-Glucuronate. myo-Inositol + Oxygen <=> D-Glucuronate + H2O (R01184, EC 1.13.99.1). Catalysed by inositol oxygenase: IL334_005134 (87957265), IL334_005838 (87957968).
  O-Acetyl-L-serine + Hydrogen sulfide <=> L-Cysteine. O-Acetyl-L-serine + Hydrogen sulfide <=> L-Cysteine + Acetate (R00897, EC 2.5.1.47). Catalysed by cysteine synthase: IL334_002516 (87954647), IL334_006795 (87958925).
  N-Acylsphingosine <=> Glucosylceramide. UDP-glucose + N-Acylsphingosine <=> UDP + Glucosylceramide (R01497, EC 2.4.1.80). Catalysed by ceramide glucosyltransferase: IL334_002358 (87954489).
  Betaine aldehyde <=> Betaine. Betaine aldehyde + NAD+ + H2O <=> Betaine + NADH + 2 H+ (R02565, EC 1.2.1.8). Catalysed by aldehyde dehydrogenase family 7 member A1: IL334_007536.
  Betaine aldehyde <=> Betaine. Betaine aldehyde + NADP+ + H2O <=> Betaine + NADPH + 2 H+ (R02566, EC 1.2.1.8). Catalysed by aldehyde dehydrogenase family 7 member A1: IL334_007536.
  UDP-alpha-D-galactose <=> UDP-alpha-D-galactofuranose (R00505, EC 5.4.99.9). Catalysed by UDP-galactopyranose mutase: IL334_005748 (87957878).
  Hexadecanoic acid <=> Palmitoyl-CoA. ATP + Hexadecanoic acid + CoA <=> AMP + Palmitoyl-CoA + Diphosphate (R01280, EC 6.2.1.3). Catalysed by long-chain-fatty-acid---CoA ligase: IL334_001004 (87953135), IL334_002946 (87955077), IL334_003588 (87955719).
  Ubiquinone + NADH + H+ => Ubiquinol + NAD+. Ubiquinone + NADH + H+ + 4 H+ <=> Ubiquinol + NAD+ + 4 H+ (R11945, EC 7.1.1.2). Catalysed by NADH-ubiquinone oxidoreductase chain 1: IL334_000480 (87952611), IL334_000508 (87952639); NADH-ubiquinone oxidoreductase chain 4: IL334_000490 (87952621); NADH-ubiquinone oxidoreductase chain 5: IL334_000475 (87952606), IL334_000476 (87952607), IL334_000503 (87952634), IL334_000504 (87952635); NADH-ubiquinone oxidoreductase chain 6: IL334_000500 (87952631); NADH dehydrogenase (ubiquinone) Fe-S protein 1: IL334_003942 (87956073); NADH dehydrogenase (ubiquinone) Fe-S protein 2: IL334_002586 (87954717); NADH dehydrogenase (ubiquinone) Fe-S protein 3: IL334_005867 (87957997); NADH dehydrogenase (ubiquinone) Fe-S protein 7: IL334_006679 (87958809); NADH dehydrogenase (ubiquinone) Fe-S protein 8: IL334_006779 (87958909); NADH dehydrogenase (ubiquinone) flavoprotein 1: IL334_004884 (87957015); NADH dehydrogenase (ubiquinone) flavoprotein 2: IL334_002706 (87954837).
  Ubiquinone + Succinate <=> Ubiquinol + Fumarate (R13223, EC 1.3.5.1). Catalysed by succinate dehydrogenase (ubiquinone) flavoprotein subunit: IL334_007318; succinate dehydrogenase (ubiquinone) iron-sulfur subunit: IL334_006727.
  D-Ribose 5-phosphate <=> 5-Phospho-alpha-D-ribose 1-diphosphate. ATP + D-Ribose 5-phosphate <=> AMP + 5-Phospho-alpha-D-ribose 1-diphosphate (R01049, EC 2.7.6.1). Catalysed by ribose-phosphate pyrophosphokinase: IL334_000868 (87952999).
  (Glc)3 (GlcNAc)2 (Man)9 (PP-Dol)1 + Protein asparagine <=> Dolichyl diphosphate + (Glc)3 (GlcNAc)2 (Man)9 (Asn)1. Protein asparagine + G00008 <=> Dolichyl diphosphate + G00009 (R05976, EC 2.4.99.18). Catalysed by dolichyl-diphosphooligosaccharide---protein glycosyltransferase: IL334_007029 (87959159); dolichyl-diphosphooligosaccharide---protein glycosyltransferase subunit 1 (ribophorin I): IL334_001672 (87953803); dolichyl-diphosphooligosaccharide---protein glycosyltransferase subunit 2 (ribophorin II): IL334_001008 (87953139); dolichyl-diphosphooligosaccharide---protein glycosyltransferase subunit DAD1/OST2: IL334_000147 (87952278); dolichyl-diphosphooligosaccharide---protein glycosyltransferase subunit 3/6: IL334_004415 (87956546); dolichyl-diphosphooligosaccharide---protein glycosyltransferase subunit DDOST/WBP1: IL334_000818 (87952949).
  ADP + Orthophosphate <=> ATP + H2O. ATP + H2O <=> ADP + Orthophosphate (R00086, EC 3.6.1.5). Catalysed by Golgi apyrase: IL334_006172 (87958302).
  D-Ribose 5-phosphate + D-Glyceraldehyde 3-phosphate + L-Glutamine <=> Pyridoxal phosphate. D-Ribose 5-phosphate + D-Glyceraldehyde 3-phosphate + L-Glutamine <=> Pyridoxal phosphate + L-Glutamate + 3 H2O + Orthophosphate (R10089, EC 4.3.3.6). Catalysed by pyridoxal 5'-phosphate synthase pdxS subunit: IL334_000728 (87952859); pyridoxal 5'-phosphate synthase pdxT subunit: IL334_000649 (87952780).
  Octanoic acid <=> [Lipoyl-carrier protein E2]-N6-octanoyl-L-lysine. ATP + Octanoic acid + Lipoyl-carrier protein E2 <=> [Lipoyl-carrier protein E2]-N6-octanoyl-L-lysine + AMP + Diphosphate (R12429, EC 6.3.1.20). Catalysed by lipoate---protein ligase: IL334_003977 (87956108).
  Hexadecanoic acid <=> Palmitoyl-CoA. Palmitoyl-CoA + H2O <=> CoA + Hexadecanoic acid (R01274, EC 3.1.2.22). Catalysed by palmitoyl-protein thioesterase: IL334_003037 (87955168).
  Retinol <=> Retinal. Retinol + NAD+ <=> Retinal + NADH + H+ (R02124, EC 1.1.1.1). Catalysed by S-(hydroxymethyl)glutathione dehydrogenase / alcohol dehydrogenase: IL334_004475 (87956606); alcohol dehydrogenase, propanol-preferring: IL334_003150 (87955281), IL334_005651 (87957781).
  CoA <=> Acyl-carrier protein. CoA + Apo-[acyl-carrier protein] <=> Adenosine 3',5'-bisphosphate + Acyl-carrier protein (R01625, EC 2.7.8.7, 2.7.8.-). Catalysed by holo-[acyl-carrier protein] synthase: IL334_007361 (87959491); 4'-phosphopantetheinyl transferase: IL334_006734 (87958864).
  Hexadecanoyl-[acp] <=> Palmitoyl-CoA. Hexadecanoyl-[acp] + CoA <=> Palmitoyl-CoA + Acyl-carrier protein (R10700, EC 2.3.1.86). Catalysed by fatty acid synthase subunit beta, fungi type: IL334_005273.
  Acetoacetyl-CoA <=> Acetoacetate. Succinyl-CoA + Acetoacetate <=> Succinate + Acetoacetyl-CoA (R00410, EC 2.8.3.5). Catalysed by 3-oxoacid CoA-transferase: IL334_007136 (87959266).
  Acetoacetyl-CoA <=> Acetoacetate. ATP + Acetoacetate + CoA <=> AMP + Diphosphate + Acetoacetyl-CoA (R01357, EC 6.2.1.16). Catalysed by acetoacetyl-CoA synthetase: IL334_005234 (87957365).
  Acetoacetyl-CoA <=> (S)-3-Hydroxybutanoyl-CoA. (S)-3-Hydroxybutanoyl-CoA + NADP+ <=> Acetoacetyl-CoA + NADPH + H+ (R01976, EC 1.1.1.157). Catalysed by 3-hydroxybutyryl-CoA dehydrogenase: IL334_007001.
  Episterol <=> 5,7,24(28)-Ergostatrienol. Episterol + 2 Ferrocytochrome b5 + Oxygen + 2 H+ <=> 5,7,24(28)-Ergostatrienol + 2 Ferricytochrome b5 + 2 H2O (R07505). Catalysed by Delta7-sterol 5-desaturase: IL334_000081.
  Carnosine <=> beta-Alanyl-N(pi)-methyl-L-histidine. S-Adenosyl-L-methionine + Carnosine <=> S-Adenosyl-L-homocysteine + beta-Alanyl-N(pi)-methyl-L-histidine (R02144, EC 2.1.1.22). Catalysed by carnosine N-methyltransferase: IL334_007512 (87959642).
  3-Oxopropanoate <=> beta-Alanine. beta-Alanine + 2-Oxoglutarate <=> 3-Oxopropanoate + L-Glutamate (R00908, EC 2.6.1.19). Catalysed by 4-aminobutyrate aminotransferase: IL334_000986, IL334_001846; 4-aminobutyrate aminotransferase / (S)-3-amino-2-methylpropionate transaminase: IL334_006524.
  Methylmalonate <=> (R)-Methylmalonyl-CoA. Methylmalonate + CoA + ATP <=> (R)-Methylmalonyl-CoA + AMP + Diphosphate (R03383, EC 6.2.1.-). Catalysed by malonyl-CoA/methylmalonyl-CoA synthetase: IL334_001060 (87953191).
  Propanoyl-CoA <=> 2-Methylacetoacetyl-CoA. Propanoyl-CoA + Acetyl-CoA <=> CoA + 2-Methylacetoacetyl-CoA (R00927, EC 2.3.1.16). Catalysed by acetyl-CoA acyltransferase 2: IL334_000073; acetyl-CoA acyltransferase 1: IL334_000135.
  Propanoyl-CoA <=> Enzyme N6-(S-propyldihydrolipoyl)lysine. Propanoyl-CoA + Enzyme N6-(dihydrolipoyl)lysine <=> CoA + Enzyme N6-(S-propyldihydrolipoyl)lysine (R10998, EC 2.3.1.168). Catalysed by 2-oxoisovalerate dehydrogenase E2 component (dihydrolipoyl transacylase): IL334_000129.
  2,5-Dichloro-4-oxohex-2-enedioate <=> 2,5-Dichloro-carboxymethylenebut-2-en-4-olide. 2,5-Dichloro-carboxymethylenebut-2-en-4-olide + H2O <=> 2,5-Dichloro-4-oxohex-2-enedioate (R06835, EC 3.1.1.45). Catalysed by carboxymethylenebutenolidase: IL334_007664 (87959794).
  L-Glutamate <=> L-Glutamine. L-Glutamine + H2O <=> L-Glutamate + Ammonia (R00256, EC 6.3.5.5). Catalysed by carbamoyl-phosphate synthase large subunit: IL334_001292; carbamoyl-phosphate synthase small subunit: IL334_001931; carbamoyl-phosphate synthase / aspartate carbamoyltransferase: IL334_005255.
  2-Oxoglutaramate <=> 2-Oxoglutarate. 2-Oxoglutaramate + H2O <=> 2-Oxoglutarate + Ammonia (R00269, EC 3.5.1.3). Catalysed by omega-amidase: IL334_002844 (87954975).
  2-Oxoglutarate <=> L-Glutamate. 2 L-Glutamate + NAD+ <=> L-Glutamine + 2-Oxoglutarate + NADH + H+ (R00093, EC 1.4.1.14). Catalysed by glutamate synthase (NADH): IL334_001537 (87953668).
  L-Glutamate <=> (S)-1-Pyrroline-5-carboxylate. (S)-1-Pyrroline-5-carboxylate + NAD+ + 2 H2O <=> L-Glutamate + NADH + H+ (R00707, EC 1.2.1.88). Catalysed by 1-pyrroline-5-carboxylate dehydrogenase: IL334_002424.
  2-Oxoglutarate <=> L-Glutamate. L-Glutamate + NAD+ + H2O <=> 2-Oxoglutarate + Ammonia + NADH + H+ (R00243, EC 1.4.1.2). Catalysed by glutamate dehydrogenase: IL334_001852 (87953983).
  Glycine + 2-Oxoglutarate <=> Glyoxylate + L-Glutamate. Glycine + H2O + Oxygen <=> Glyoxylate + Ammonia + Hydrogen peroxide (R00366, EC 1.4.3.3). Catalysed by D-amino-acid oxidase: IL334_003963 (87956094), IL334_005750 (87957880), IL334_006378 (87958508).
  Glyoxylate <=> Glycolate. Glycolate + NADP+ <=> Glyoxylate + NADPH + H+ (R00465, EC 1.1.1.79). Catalysed by glyoxylate/hydroxypyruvate reductase: IL334_001205.
  Glyoxylate <=> (4R)-4-Hydroxy-2-oxoglutarate. (4R)-4-Hydroxy-2-oxoglutarate <=> Pyruvate + Glyoxylate (R00471, EC 4.1.3.16). Catalysed by 4-hydroxy-2-oxoglutarate aldolase: IL334_000894 (87953025).
  (4R)-4-Hydroxy-2-oxoglutarate <=> L-erythro-4-Hydroxyglutamate. L-erythro-4-Hydroxyglutamate + 2-Oxoglutarate <=> (4R)-4-Hydroxy-2-oxoglutarate + L-Glutamate (R05052, EC 2.6.1.1). Catalysed by aspartate aminotransferase, cytoplasmic: IL334_000032, IL334_005142; aspartate aminotransferase, mitochondrial: IL334_007885, IL334_007899.
  L-erythro-4-Hydroxyglutamate <=> L-1-Pyrroline-3-hydroxy-5-carboxylate. L-1-Pyrroline-3-hydroxy-5-carboxylate + NAD+ + 2 H2O <=> L-erythro-4-Hydroxyglutamate + NADH + H+ (R04444, EC 1.2.1.88). Catalysed by 1-pyrroline-5-carboxylate dehydrogenase: IL334_002424.
  L-erythro-4-Hydroxyglutamate <=> L-1-Pyrroline-3-hydroxy-5-carboxylate. L-1-Pyrroline-3-hydroxy-5-carboxylate + NADP+ + 2 H2O <=> L-erythro-4-Hydroxyglutamate + NADPH + H+ (R04445, EC 1.2.1.88). Catalysed by 1-pyrroline-5-carboxylate dehydrogenase: IL334_002424.
  L-erythro-4-Hydroxyglutamate <=> L-4-Hydroxyglutamate semialdehyde. L-erythro-4-Hydroxyglutamate + NADH + H+ <=> L-4-Hydroxyglutamate semialdehyde + NAD+ + H2O (R05051, EC 1.2.1.88). Catalysed by 1-pyrroline-5-carboxylate dehydrogenase: IL334_002424.
  L-Serine + Glyoxylate <=> Glycine + Hydroxypyruvate. L-Serine + Pyruvate <=> Hydroxypyruvate + L-Alanine (R00585, EC 2.6.1.51). Catalysed by alanine-glyoxylate transaminase / serine-glyoxylate transaminase / serine-pyruvate transaminase: IL334_003610.
  Pyridoxine <=> Pyridoxine phosphate. ATP + Pyridoxine <=> ADP + Pyridoxine phosphate (R01909, EC 2.7.1.35). Catalysed by pyridoxine kinase: IL334_003469 (87955600).
  Pyridoxine <=> Pyridoxine phosphate. Pyridoxine + Orthophosphate <=> Pyridoxine phosphate + H2O (R01911, EC 3.1.3.74). Catalysed by pyridoxal phosphate phosphatase PHOSPHO2: IL334_007157 (87959287).
  Glycine <=> L-Threonine. L-Threonine <=> Glycine + Acetaldehyde (R00751, EC 4.1.2.48). Catalysed by threonine aldolase: IL334_000988 (87953119).
  3-Cyano-L-alanine <=> L-Aspartate. 3-Cyano-L-alanine + 2 H2O <=> L-Aspartate + Ammonia (R00486, EC 3.5.5.4). Catalysed by beta-cyano-L-alanine hydratase/nitrilase: IL334_006079 (87958209).
  Pyruvate <=> (S)-Lactate. (S)-Lactate + 2 Ferricytochrome c <=> Pyruvate + 2 Ferrocytochrome c + 2 H+ (R00196, EC 1.1.2.3). Catalysed by L-lactate dehydrogenase (cytochrome): IL334_002263 (87954394), IL334_003051 (87955182), IL334_003558 (87955689), IL334_003981 (87956112), IL334_004505 (87956636), IL334_005123 (87957254), IL334_005133 (87957264).
  (S)-Lactate <=> Acetate. (S)-Lactate + Oxygen <=> Acetate + CO2 + H2O (R00319, EC 1.13.12.4). Catalysed by lactate 2-monooxygenase: IL334_001527 (87953658).
  Acetate <=> Acetyl adenylate. ATP + Acetate <=> Diphosphate + Acetyl adenylate (R00316, EC 6.2.1.1). Catalysed by acetyl-CoA synthetase: IL334_007516.
  Acetyl adenylate <=> Acetyl-CoA. Acetyl adenylate + CoA <=> AMP + Acetyl-CoA (R00236, EC 6.2.1.1). Catalysed by acetyl-CoA synthetase: IL334_007516.
  Acetaldehyde <=> Acetate. Acetaldehyde + NAD+ + H2O <=> Acetate + NADH + H+ (R00710, EC 1.2.1.3). Catalysed by aldehyde dehydrogenase (NAD+): IL334_004532, IL334_005850, IL334_007904; aldehyde dehydrogenase family 7 member A1: IL334_007536.
